AGORA2 Escherichia coli KTE101, a genome-scale metabolic model of Escherichia coli KTE101: subsystems with one or two reactions

Toluene degradation
1. (3S)-3-Hydroxyacyl-CoA:NAD+ oxidoreductase (3HACOAOR)
   (Hydroxymethylphenyl)succinyl-CoA + NAD+ ⇌ Benzoylsuccinyl-CoA + H+ + NADH  (cytosol)
   Genes: A1WM_RS09520 or A1WM_RS17010
2. 4-Carboxymethyl-4-methylbut-2-en-1,4-olide methylmutase (CMMBMM)
   4-Methylmuconolactone ⇌ 3-Methylmuconolactone  (cytosol)
   Genes: WP_001295318.1

Carbon fixation pathways in prokaryotes
1. 3-Hydroxypropionyl-CoA hydro-lyase (3HPCOAHL)
   3-hydroxypropanoyl-CoA(4-) ⇌ H2O + acryloyl-CoA(4-)  (cytosol)
   Genes: (A1WM_RS09520 or A1WM_RS17010) or (WP_001069467.1 or A1WM_RS19670)

Glycine, serine and threonine metabolism
1. 2-Aminobut-2-enoate aminohydrolase (spontaneous) (ABAH)
   2-Aminobut-2-enoate + H2O ⇌ 2-Oxobutanoate + Ammonium  (cytosol)
   Genes: A1WM_RS19275

Ether lipid metabolism
1. Acyl-CoA:1-O-alk-1-enyl-glycero-3-phosphocholine 2-O-acyltransferase (AGPCAT)
   Acyl coenzyme A + 1-Alkenylglycerophosphocholine ⇌ Choline plasmalogen + CoA + H+  (cytosol)
   Genes: WP_001213855.1

Atrazine degradation
1. biuret amidohydrolase (BUAMDH)
   Biuret + H2O ⇌ Allophanate + Ammonium  (cytosol)
   Genes: A1WM_RS12355 or WP_000114984.1
2. Biuret amidohydrolase (BURTADH)
   Biuret + H2O + H+ ⇌ CO2 + Ammonium + Urea  (cytosol)
   Genes: A1WM_RS12355 or WP_000114984.1

Transport, extracellular
1. Benzamide diffusion extracellular to periplasm (BZAMtex)
   Benzamide [extracellular space] ⇌ Benzamide [periplasm]

C5-branched dibasic acid metabolism
1. (3S)-citryl-CoA oxaloacetate-lyase (acetyl-CoA-forming) (CCOAOAAL)
   (3S)-Citryl-CoA ⇌ Acetyl-CoA + H+ + Oxaloacetate  (cytosol)
   Genes: A1WM_RS01610 or WP_000478706.1

Oxidative phosphorylation
1. Cytochrome c peroxidase (CCP), EC 1.11.1.5
   2 Ferrocytochrome C + Hydrogen peroxide + 2 H+ → 2 Ferricytochrome c + 2 H2O  (cytosol)
   Genes: WP_001594576.1
2. Inorganic Diphosphatase (PPA), EC 3.6.1.1
   H2O + Diphosphate → H+ + 2 phosphate  (cytosol)
   Genes: A1WM_RS07605 or WP_000055070.1

Steroid metabolism
1. 3alpha,7alpha,24-trihydroxy-5beta-cholestanoyl-CoA oxidoreductase (NAD) (CE5166OR)
   25(S)-trihydroxycoprostanoyl-CoA + NAD+ ⇌ 3a,7a-Dihydroxy-5b-24-oxocholestanoyl-CoA + H+ + NADH  (cytosol)
   Genes: A1WM_RS09520 or A1WM_RS17010
2. 11-Deoxycorticosterone ketol-isomerase (DOCTNKI)
   11-deoxycorticosterone ⇌ 20-Hydroxy-3-oxopregn-4-en-21-al  (cytosol)
   Genes: A1WM_RS14835 or WP_000724150.1

Biosynthesis of siderophore group nonribosomal peptides
1. isochorismatase (ICHORT), EC 3.3.2.1
   H2O + Isochorismate → 2,3-Dihydro-2,3-dihydroxybenzoate + Pyruvate  (cytosol)
   Genes: A1WM_RS04035 or WP_001007142.1
2. 2,3-dihydro-2,3-dihydroxybenzoate dehydrogenase (DHBD), EC 1.3.1.28
   2,3-Dihydro-2,3-dihydroxybenzoate + NAD+ ⇌ 2,3-Dihydroxybenzoate + H+ + NADH  (cytosol)
   Genes: A1WM_RS04030

Nicotine degradation
1. 2,3-Dimethylmalate pyruvate-lyase (DMMPL)
   2,3-Dimethylmalate ⇌ Propionate + Pyruvate  (cytosol)
   Genes: WP_000639996.1

Primary amine metabolism
1. NADH:trimethylamine-N-oxide oxidoreductase, irreversible (FTMAORi)
   FAD + H2O + trimethylamine → FADH2 + H+ + Trimethylamine N-oxide  (cytosol)
   Genes: A1WM_RS02085
2. NADH:trimethylamine-N-oxide oxidorductase, irreversible (NTMAORi)
   2 H+ + NADH + Trimethylamine N-oxide → H2O + NAD+ + trimethylamine  (cytosol)
   Genes: A1WM_RS02085

Diterpenoid biosynthesis
1. (Gibberellin-9),2-oxoglutarate:oxygen oxidoreductase (3beta-hydroxylating) (G92OGLUOR)
   2-Oxoglutarate + Gibberellin A9 + O2 ⇌ CO2 + Gibberellin A4 + Succinate  (cytosol)
   Genes: WP_000004049.1
2. (Gibberellin-20),2-oxoglutarate:oxygen oxidoreductase (3beta-hydroxylating) (GOGOR)
   2-Oxoglutarate + Gibberellin 20 + O2 → CO2 + Gibberellin 1 + Succinate  (cytosol)
   Genes: WP_000004049.1

Heparan sulfate degradation
1. B-galactosidase (Lactulose) (GALASE_LACTL)
   H2O + Lactulose → D-Fructose + D-Galactose  (cytosol)
   Genes: 1182700.3.3712_12.peg

tRNA Charging
1. glutamyl-tRNA reductase (GLUTRR), EC 1.2.1.70
   L-Glutamyl-tRNA(Glu) + H+ + NADPH → L-Glutamate 1-semialdehyde + NADP+ + tRNA (Glu)  (cytosol)
   Genes: A1WM_RS00900 or WP_000173200.1
2. Glutamyl-tRNA synthetase (GLUTRS), EC 6.1.1.17
   ATP + L-glutamate + tRNA (Glu) → AMP + L-Glutamyl-tRNA(Glu) + Diphosphate  (cytosol)
   Genes: A1WM_RS16790

Glycosphingolipid metabolism
1. Beta-Galactosidase (HMR_0819), EC 3.2.1.23
   gibberellin A1(1-) + H2O → GA2 + D-Galactose  (cytosol)
   Genes: A1WM_RS05260 or WP_001594814.1

Arachidonic acid metabolism
1. Glutathione Peroxidase (HMR_0960), EC 1.11.1.9
   5(S)-HPETE(1-) + 2 Reduced glutathione → 5(S)-HETE + Oxidized glutathione + H2O  (cytosol)
   Genes: WP_001154183.1 or A1WM_RS20340

Bile acid synthesis
1. Propanoyl Coenzyme A C-Acyltransferase cytosolic (HMR_1710c)
   3a,7a-Dihydroxy-5b-24-oxocholestanoyl-CoA + CoA → chenodeoxycholoyl coenzyme a + Propanoyl-CoA  (cytosol)
   Genes: A1WM_RS05270 or WP_001335915.1
2. Alcohol Dehydrogenase Bile Acid Biosynthesis (r0739)
   NAD+ + 5beta-cholestane-3alpha,7alpha,26-triol ⇌ H+ + NADH + 3alpha,7alpha-dihydroxy-5beta-cholestan-26-al  (cytosol)
   Genes: WP_001594701.1 or A1WM_RS22660 or WP_000737352.1 or A1WM_RS10895 or A1WM_RS21490 or A1WM_RS09370 or WP_001345756.1 or A1WM_RS05355 or A1WM_RS07440

Taurine and hypotaurine metabolism
1. 3-Sulfoalanine Carboxy-Lyase (LCYSTCBOXL), EC 4.1.1.15, 4.1.1.29
   L-cysteate(1-) + H+ → CO2 + Taurine  (cytosol)
   Genes: WP_001594679.1 or WP_001295380.1
2. L-arginine:taurine amidinotransferase (TAUAT)
   L-arginine + Taurine ⇌ Ornithine + Taurocyamine  (cytosol)
   Genes: WP_000130189.1 or A1WM_RS06750 or A1WM_RS16530 or A1WM_RS02965 or A1WM_RS09005

Histone phosphorylation
1. [Protein]-L-serine epimerase (LSERE)
   Protein serine ⇌ [Protein]-D-serine  (cytosol)
   Genes: A1WM_RS08905 or WP_001594658.1
2. ATP:protein-L-histidine N(pi)-phosphotransferase (PHPT)
   ATP + Protein histidine → ADP + H+ + Protein N-pros-phosphohistidine  (cytosol)
   Genes: A1WM_RS17455 or WP_000095707.1 or A1WM_RS13140

Limonene and pinene degradation
1. cis-2-Methyl-5-isopropylhexa-2,5-dienal dehydrogenase (MIPHDDH)
   cis-2-Methyl-5-isopropylhexa-2,5-dienal + H2O + NAD+ ⇌ cis-2-Methyl-5-isopropylhexa-2,5-dienoic acid + 2 H+ + NADH  (cytosol)
   Genes: A1WM_RS11695 or WP_000799956.1 or WP_001289165.1
2. trans-2-Methyl-5-isopropylhexa-2,5-dienal dehydrogenase (TMIPHDH)
   H2O + NAD+ + trans-2-Methyl-5-isopropylhexa-2,5-dienal ⇌ 2 H+ + NADH + trans-2-Methyl-5-isopropylhexa-2,5-dienoic acid  (cytosol)
   Genes: WP_000799956.1 or A1WM_RS11695 or WP_001289165.1

Naphthalene degradation
1. Spore photoproduct lyase (EC 4.1.99.-) (NP2MSUCCS)
   2-Methylnaphthalene + Fumarate → Naphthyl-2-methyl-succinic acid  (cytosol)
   Genes: WP_001076997.1
2. Acetyl-CoA:acetoacetyl-CoA transferase, alpha subunit (EC 2.8.3.8) (SNCOAT), EC 2.8.3.-
   Naphthyl-2-methyl-succinic acid + Succinyl-CoA ⇌ Naphthyl-2-methyl-succinyl-CoA + Succinate  (cytosol)
   Genes: (A1WM_RS20425 or A1WM_RS17785) and (A1WM_RS20425 or A1WM_RS17790)

D-Arginine and D-ornithine metabolism
1. Ornithine racemase (ORNR)
   Ornithine ⇌ D-ornithinium(1+)  (cytosol)
   Genes: A1WM_RS09520 or A1WM_RS17010

Cyanoamino acid metabolism
1. (Z)-phenylacetaldehyde-oxime hydro-lyase (PACALDOHL)
   (Z)-Phenylacetaldehyde oxime ⇌ Benzyl cyanide + H2O  (cytosol)
   Genes: A1WM_RS08455 or WP_000197840.1 or A1WM_RS01005

CoA catabolism
1. (R)-Pantetheine Amidohydrolase (PNTEH), EC 3.5.1.92
   H2O + pantetheine → cysteaminium + (R)-Pantothenate  (cytosol)
   Genes: A1WM_RS20170 or WP_000368492.1
2. ATP:Pantothenate 4-Phosphotransferase (r0679), EC 2.7.1.33
   N-[(R)-pantothenoyl]-L-cysteinate + ATP ⇌ N-((R)-4-Phosphopantothenoyl)-L-cysteine + ADP + H+  (cytosol)
   Genes: A1WM_RS08870

Lipoate metabolism
1. RE1944 (RE1944C), EC 2.3.1.65
   ATP + Lipoate ⇌ lipoyl-AMP(1-) + Diphosphate  (cytosol)
   Genes: A1WM_RS06870 or A1WM_RS06865

Carbon fixation in photosynthetic organisms
1. Sedoheptulose 1,7-bisphosphate 1-phosphohydrolase (S17BPH)
   H2O + Sedoheptulose 1,7-bisphosphate → phosphate + Sedoheptulose 7-phosphate  (cytosol)
   Genes: A1WM_RS18725

Isoquinoline alkaloid biosynthesis
1. S-Adenosyl-L-methionine:unsaturated-phospholipid methyltransferase (SALMMT)
   S-Adenosyl-L-methionine + Phospholipid olefinic fatty acid ⇌ S-Adenosyl-L-homocysteine + H+ + Phospholipid methylene fatty acid  (cytosol)
   Genes: A1WM_RS09575

Selenoamino acid metabolism
1. Se-Adenosylselenohomocysteine Hydrolase (SEAHCYSHYD), EC 3.3.1.1
   H2O + Se-Adenosylselenohomocysteine → Adenosine + Selenohomocysteine  (cytosol)
   Genes: WP_001007142.1
2. Selenophosphate Synthase (SELNPS), EC 2.7.9.3
   ATP + H2O + Selenide → AMP + phosphate + Selenophosphate  (cytosol)
   Genes: A1WM_RS20070 or (WP_001299203.1 or WP_000371934.1)